A KEGG organism pathway
Organism: Variovorax sp. PAMC 28711 (Prokaryotes > Bacteria > Betaproteobacteria > Variovorax)
The steps and any description are KEGG's general ones. This genome's genes are matched to them by orthology.

Reaction sequence 1 (genes listed for only part of it)
1. Pyruvate => (R)-2-Methylmalate. Reaction R07399. No gene is listed for this step.
2. (R)-2-Methylmalate <=> 2-Methylmaleate. (R)-2-Methylmalate <=> 2-Methylmaleate + H2O (R03896, EC 4.2.1.35). Catalysed by 3-isopropylmalate/(R)-2-methylmalate dehydratase large subunit: AX767_01690, AX767_15235; 3-isopropylmalate/(R)-2-methylmalate dehydratase small subunit: AX767_01695, AX767_15230.
3. 2-Methylmaleate <=> D-erythro-3-Methylmalate. 2-Methylmaleate + H2O <=> D-erythro-3-Methylmalate (R03898, EC 4.2.1.35). Catalysed by 3-isopropylmalate/(R)-2-methylmalate dehydratase large subunit: AX767_01690, AX767_15235; 3-isopropylmalate/(R)-2-methylmalate dehydratase small subunit: AX767_01695, AX767_15230.
4. D-erythro-3-Methylmalate <=> 2-Oxobutanoate. 2-Oxobutanoate + CO2 + NADH + H+ <=> D-erythro-3-Methylmalate + NAD+ (R00994, EC 1.1.1.85). Catalysed by 3-isopropylmalate dehydrogenase: AX767_15225.

Further reactions
- Pyruvate => (S)-2-Acetolactate. (S)-2-Acetolactate + CO2 <=> 2 Pyruvate (R00226, EC 2.2.1.6). Catalysed by acetolactate synthase I/II/III large subunit: AX767_17175, AX767_20650; acetolactate synthase I/III small subunit: AX767_20645.
- Itaconate <=> Itaconyl-CoA. ATP + Itaconate + CoA <=> ADP + Orthophosphate + Itaconyl-CoA (R02404, EC 6.2.1.5). Catalysed by succinyl-CoA synthetase alpha subunit: AX767_11070; succinyl-CoA synthetase beta subunit: sucC (AX767_11065).

This pathway is C5-Branched dibasic acid metabolism - Variovorax sp. PAMC 28711.
KEGG pathway vaa00660
Class: Metabolism > Carbohydrate metabolism
